L-lyxose degradation in Enterococcus faecalis V583
Subsystem of Generated by homology with MetaCyc database (JunGeng/Microbiota-D3), a genome-scale metabolic model of Enterococcus faecalis V583. It holds 3 reactions and 3 genes.

1. L-lyxose isomerase (LYXISOM-RXN)
   beta-L-lyxopyranose <=> L-xylulose  (system)
   Genes: NP_814219.1
   Rhea 28061; KEGG R01906

2. L-ribulose-5-phosphate 3-epimerase (LXULRU5P-RXN), EC 5.1.3.22
   L-xylulose 5-phosphate => L-ribulose 5-phosphate  (system)
   Genes: NP_814860.1
   Rhea 18499; KEGG R03244

3. L-ribulose-5-phosphate 4-epimerase (RIBULPEPIM-RXN), EC 5.1.3.4
   L-ribulose 5-phosphate <=> D-xylulose 5-phosphate  (system)
   Genes: NP_814861.1
   Rhea 22371; KEGG R05850